# Cardiolipin Biosynthesis CL(i-12:0/13:0/a-17:0/23:0) (SMP0669896)

Organism: Rattus norvegicus
Category: Metabolite Pathway / Metabolic
Propagated by homology from SMP0228112

## Summary
Cardiolipin (CL) is an important component of the inner mitochondrial membrane where it constitutes about 20% of the total lipid composition. It is essential for the optimal function of numerous enzymes that are involved in mitochondrial energy metabolism (Wikipedia). Cardiolipin biosynthesis occurs mainly in the mitochondria, but there also exists an alternative synthesis route for CDP-diacylglycerol that takes place in the endoplasmic reticulum. This second route may supplement this pathway. All membrane-localized enzymes are coloured dark green in the image. First, dihydroxyacetone phosphate (or glycerone phosphate) from glycolysis is used by the cytosolic enzyme glycerol-3-phosphate dehydrogenase [NAD(+)] to synthesize sn-glycerol 3-phosphate. Second, the mitochondrial outer membrane enzyme glycerol-3-phosphate acyltransferase esterifies an acyl-group to the sn-1 position of sn-glycerol 3-phosphate to form 1-acyl-sn-glycerol 3-phosphate (lysophosphatidic acid or LPA). Third, the enzyme 1-acyl-sn-glycerol-3-phosphate acyltransferase converts LPA into phosphatidic acid (PA or 1,2-diacyl-sn-glycerol 3-phosphate) by esterifying an acyl-group to the sn-2 position of the glycerol backbone. PA is then transferred to the inner mitochondrial membrane to continue cardiolipin synthesis. Fourth, magnesium-dependent phosphatidate cytidylyltransferase catalyzes the conversion of PA into CDP-diacylglycerol. Fifth, CDP-diacylglycerol--glycerol-3-phosphate 3-phosphatidyltransferase synthesizes phosphatidylglycerophosphate (PGP). Sixth, phosphatidylglycerophosphatase and protein-tyrosine phosphatase dephosphorylates PGP to form phosphatidylglycerol (PG). Last, cardiolipin synthase catalyzes the synthesis of cardiolipin by transferring a phosphatidyl group from a second CDP-diacylglycerol to PG. It requires a divalent metal cation cofactor.

## References
PMID 15057822, PMID 22673903, PMID 15489334, PMID 15632090